Polyprenyl Metabolism in an organism or community that the file does not name
Subsystem of SRR9222363.asm1 (Gibbons-Lab/2021_microbiome_course_data), a genome-scale metabolic model of an organism or community that the file does not name. It holds 8 reactions and 3 genes.
The model file names no subsystems; reactions are grouped by the subsystem or pathway that their identifiers have in BiGG, VMH, KEGG or MetaCyc, so a group may be only a fragment of its pathway.

reaction | equation | compartment | EC | gene rule | PMID
HMEDS | 2-C-methyl-D-erythritol 2,4-cyclodiphosphate + 2 Reduced ferredoxin -> 2 Oxidized ferredoxin + H2O + Hmbpp c | cytosol | - | k141_8_117 | -
HMEDR | 2 H+ + Hmbpp c + NADH -> H2O + Isopentenyl diphosphate + NAD+ | cytosol | - | - | -
DCPDPS | Farnesyl diphosphate + 7 Isopentenyl diphosphate -> (E,E,E,E,E,E,E,Z,Z) Decaprenyl diphosphate + 7 Diphosphate | cytosol | - | - | -
UDPDPS2 | (E,E,E,E,E,E,E,Z,Z) Decaprenyl diphosphate + Isopentenyl diphosphate + H+ -> Diphosphate + Undecaprenyl diphosphate | cytosol | - | k141_55_11 | -
Decaprenyl synthase | Farnesyl diphosphate + 7 Isopentenyl diphosphate -> All trans Decaprenyl diphosphate + 7 Diphosphate | cytosol | 2.5.1.91 | k141_55_11 or k141_8_210 | -
Undecaprenyl-diphosphate synthase | All trans Decaprenyl diphosphate + Isopentenyl diphosphate + H+ -> Diphosphate + Undecaprenyl diphosphate | cytosol | - | k141_55_11 | -
IPDPUDCT | Geranylgeranyl diphosphate + 7 Isopentenyl diphosphate + H+ -> 7 Diphosphate + Undecaprenyl diphosphate | cytosol | - | k141_55_11 | -
2C-methyl-D-erythritol 2,4 cyclodiphosphate dehydratase | 2-C-methyl-D-erythritol 2,4-cyclodiphosphate + H+ -> 1-hydroxy-2-methyl-2-(E)-butenyl 4-diphosphate + H2O | cytosol | - | k141_8_117 | -